lactose degradation III in Phycisphaera mikurensis
Subsystem of Phycisphaera-mikurensis (paromita98/RECONSTRUCTION-OF-GENOME-SCALE-METABOLIC-MODEL), a genome-scale metabolic model of Phycisphaera mikurensis. It holds 6 reactions and 2 genes.

- H2O + LACT => D-Glucose + Galactose in the cytosol. Lactose galactohydrolase (EC 3.2.1.23), encoded by NC_017080_1_2501074_2498006.
- H2O + beta-Lactose => beta-D-Glucose + beta D-Galactose in the cytosol. Lactose galactohydrolase (EC 3.2.1.108), encoded by NC_017080_1_2501083_2499206.
- H2O + LACT => Galactose + ALPHA-D-GLUCOSE in the cytosol. Lactose galactohydrolase (EC 3.2.1.23), encoded by NC_017080_1_2501074_2498006.
- H2O + LACT => beta D-Galactose + ALPHA-D-GLUCOSE in the cytosol. Lactose galactohydrolase (EC 3.2.1.108), encoded by NC_017080_1_2501083_2499206.
- H2O + LACT => beta-D-Glucose + beta D-Galactose in the cytosol. Lactase (EC 3.2.1.108), encoded by NC_017080_1_2501083_2499206.
- H2O + beta-Lactose => D-Glucose + Galactose in the cytosol. Lactose galactohydrolase (EC 3.2.1.108), encoded by NC_017080_1_2501083_2499206.

Genes: NC_017080_1_2501074_2498006, NC_017080_1_2501083_2499206